EMBL GEMs Bacillus thuringiensis serovar konkukian str 97 27: Histidine metabolism
Organism: Bacillus thuringiensis serovar konkukian str 97 27
12 reactions and 12 genes.
The model file names no subsystems; reactions are grouped by the subsystem or pathway that their identifiers have in BiGG, VMH, KEGG or MetaCyc, so a group may be only a fragment of its pathway.

1. Phosphoribosylpyrophosphate synthetase (PRPPS), EC 2.7.6.1
   ATP + Alpha-D-Ribose 5-phosphate <=> AMP + H+ + 5-Phospho-alpha-D-ribose 1-diphosphate  (cytosol)
   Genes: YP_034403.1

2. ATP phosphoribosyltransferase (ATPPRT), EC 2.4.2.17
   ATP + 5-Phospho-alpha-D-ribose 1-diphosphate => Diphosphate + 1-(5-Phosphoribosyl)-ATP  (cytosol)
   Genes: YP_035623.1

3. Phosphoribosyl-ATP pyrophosphatase (PRATPP), EC 3.6.1.31
   H2O + 1-(5-Phosphoribosyl)-ATP => H+ + Diphosphate + 1-(5-Phosphoribosyl)-AMP  (cytosol)
   Genes: YP_035629.1 or YP_035630.1

4. Phosphoribosyl-AMP cyclohydrolase (PRAMPC), EC 3.5.4.19
   H2O + 1-(5-Phosphoribosyl)-AMP => 1-(5-Phosphoribosyl)-5-[(5-phosphoribosylamino)methylideneamino]imidazole-4-carboxamide  (cytosol)
   Genes: YP_035629.1

5. 1-(5-phosphoribosyl)-5-[(5-phosphoribosylamino)methylideneamino)imidazole-4-carboxamide isomerase (PRMICI), EC 5.3.1.16
   1-(5-Phosphoribosyl)-5-[(5-phosphoribosylamino)methylideneamino]imidazole-4-carboxamide <=> 5-[(5-phospho-1-deoxyribulos-1-ylamino)methylideneamino]-1-(5-phosphoribosyl)imidazole-4-carboxamide  (cytosol)
   Genes: YP_035627.1

6. Imidazole-glycerol-3-phosphate synthase (IG3PS), EC 4.1.3.-
   L-Glutamine + 5-[(5-phospho-1-deoxyribulos-1-ylamino)methylideneamino]-1-(5-phosphoribosyl)imidazole-4-carboxamide => 5-Amino-1-(5-Phospho-D-ribosyl)imidazole-4-carboxamide + D-erythro-1-(Imidazol-4-yl)glycerol 3-phosphate + L-Glutamate + H+  (cytosol)
   Genes: YP_035628.1 or (YP_035626.1 and YP_035628.1)

7. Imidazoleglycerol-phosphate dehydratase (IGPDH), EC 4.2.1.19
   D-erythro-1-(Imidazol-4-yl)glycerol 3-phosphate => H2O + 3-(Imidazol-4-yl)-2-oxopropyl phosphate  (cytosol)
   Genes: YP_035625.1

8. Histidinol-phosphate transaminase (HSTPT), EC 2.6.1.9
   L-Glutamate + 3-(Imidazol-4-yl)-2-oxopropyl phosphate => 2-Oxoglutarate + L-Histidinol phosphate  (cytosol)
   Genes: YP_037020.1

9. Histidinol-phosphatase (HISTP), EC 3.1.3.15
   H2O + L-Histidinol phosphate => L-Histidinol + Phosphate  (cytosol)
   Genes: YP_035625.1

10. Histidinol dehydrogenase (HISTD), EC 1.1.1.23
   H2O + L-Histidinol + 2 NAD+ => 3 H+ + L-Histidine + 2 NADH  (cytosol)
   Genes: YP_035624.1

11. Histidase r (HISDr), EC 4.3.1.3
   L-Histidine => Ammonium + Urocanate  (cytosol)
   Genes: YP_037727.1

12. Urocanase (URCN), EC 4.2.1.49
   H2O + Urocanate => 4-Imidazolone-5-propanoate  (cytosol)
   Genes: YP_037726.1